One subsystem of SRR9206510.asm1 (Gibbons-Lab/2021_microbiome_course_data), a genome-scale metabolic model of an organism or community that the file does not name: 58 reactions and 55 genes.
The model file names no subsystems; reactions are grouped by the subsystem or pathway that their identifiers have in BiGG, VMH, KEGG or MetaCyc, so a group may be only a fragment of its pathway.

- Calcium [cytosol] + Sodium [periplasm] <=> Calcium [periplasm] + Sodium [cytosol]. Calcium / sodium antiporter (1:1), encoded by k141_150_120.
- Hydrogen cyanide + Thiosulfate => H+ + Sulfite + Thiocyanate in the periplasm. Cyanide sulfurtransferase (periplasmic) (EC 2.8.1.1), encoded by k141_194_27.
- 2-3-dihydroxybenzoylserine trimer-Fe-III [extracellular space] + H+ [periplasm] => 2-3-dihydroxybenzoylserine trimer-Fe-III [periplasm] + H+ [cytosol]. 23dhbsz3  Fe III import, encoded by k141_25_59.
- ATP [cytosol] + 2-3-dihydroxybenzoylserine trimer-Fe-III [periplasm] + H2O [cytosol] => ADP [cytosol] + 2-3-dihydroxybenzoylserine trimer-Fe-III [cytosol] + H+ [cytosol] + Phosphate [cytosol]. 23dhbsz3 Fe III transport via ABC system periplasm, encoded by k141_104_5 and k141_79_4.
- FADH2 + 2 2-3-dihydroxybenzoylserine trimer-Fe-III => 2 2-3-dihydroxybenzoylserine trimer + FAD + 2 Fe2+ + 4 H+ in the cytosol. Fe3dhbzs3 Fe III reduction and offloading, no gene assigned.
- 2-3-dihydroxybenzoylserine trimer + H2O => 2-3-dihydroxybenzoylserine dimer + 2,3-dihydroxybenzoylserine + H+ in the cytosol. 23DHBS polymer hydrolase, no gene assigned.
- 2-3-dihydroxybenzoylserine dimer + H2O => 2 2,3-dihydroxybenzoylserine + H+ in the cytosol. 23DHBS polymer hydrolase, no gene assigned.
- ATP [cytosol] + Fe2+ [periplasm] + H2O [cytosol] => ADP [cytosol] + Fe2+ [cytosol] + H+ [cytosol] + Phosphate [cytosol]. Iron (II) transport via ABC system (periplasm), encoded by k141_72_101 or k141_82_58.
- Fe2+ [periplasm] + H+ [periplasm] => Fe2+ [cytosol] + H+ [cytosol]. Iron (II) transport in via proton symport (periplasm), encoded by k141_178_33.
- Fe2+ [periplasm] => Fe2+ [cytosol]. Iron (+2) transport in via permease (no H+), encoded by k141_49_7.
- ATP [cytosol] + Fe(III)dicitrate [periplasm] + H2O [cytosol] => ADP [cytosol] + 2 Citrate [cytosol] + Iron (Fe3+) [cytosol] + H+ [cytosol] + Phosphate [cytosol]. Iron transport from ferric-dicitrate via ABC system (periplasm), encoded by k141_79_5 or (k141_104_5 and k141_79_4) or (k141_125_1 and k141_79_4).
- ATP [cytosol] + Fe-enterobactin [periplasm] + H2O [cytosol] => ADP [cytosol] + Fe-enterobactin [cytosol] + H+ [cytosol] + Phosphate [cytosol]. Fe-enterobactin transport via ABC system (periplasm) (EC 3.6.3.34), encoded by k141_104_5 and k141_79_4.
- FADH2 + 2 Fe-enterobactin => 2 Enterochelin + FAD + 2 Fe2+ + 2 H+ in the cytosol. Fe-enterobactin reduction (Fe(III)-unloading), no gene assigned.
- Enterochelin [periplasm] + H+ [periplasm] => Enterochelin [extracellular space] + H+ [cytosol]. Enterochelin transport (secretion periplasm), no gene assigned.
- 4 Fe2+ + 4 H+ + O2 => 4 Iron (Fe3+) + 2 H2O in the periplasm. Ferroxidase (EC 1.16.3.1), no gene assigned.
- ATP [cytosol] + Iron (Fe3+) [periplasm] + H2O [cytosol] => ADP [cytosol] + Iron (Fe3+) [cytosol] + H+ [cytosol] + Phosphate [cytosol]. Iron (III) transport via ABC system (periplasm to cytoplasm) (EC 3.6.3.30), encoded by k141_11_13 or k141_87_23 or (k141_3_43 and k141_87_23).
- ATP [cytosol] + H2O [cytosol] + Mercury charged 2 [cytosol] => ADP [cytosol] + H+ [cytosol] + Mercury charged 2 [periplasm] + Phosphate [cytosol]. Mercury (Hg+2) ABC transporter (periplasm), encoded by k141_194_52.
- Magnesium [periplasm] => Magnesium [cytosol]. Magnesium (+2) transport in via diffusion, encoded by k141_146_21 or k141_55_7.
- ATP [cytosol] + H2O [cytosol] + Magnesium [periplasm] => ADP [cytosol] + H+ [cytosol] + Magnesium [cytosol] + Phosphate [cytosol]. Magnesium (Mg+2) ABC transporter (ubtake, periplasm) (EC 3.6.3.2), encoded by k141_115_9 or k141_14_47 or (k141_40_11 and k141_55_7).
- Manganese [periplasm] => Manganese [cytosol]. Manganese transport in via permease (no H+), encoded by k141_49_7.
- ATP [cytosol] + H2O [cytosol] + Manganese [periplasm] => ADP [cytosol] + H+ [cytosol] + Manganese [cytosol] + Phosphate [cytosol]. Manganese Mn2 transport via ABC system periplasm (EC 3.6.3.35), encoded by k141_14_15 or k141_36_25 or k141_37_66 or k141_82_58.
- H+ [periplasm] + Sodium [cytosol] => H+ [cytosol] + Sodium [periplasm]. Sodium transport out via proton antiport (cytoplasm to periplasm), encoded by k141_195_7 or k141_62_55 or k141_72_257 or k141_9_46.
- Ammonium [periplasm] <=> Ammonium [cytosol]. Ammonia reversible transport (periplasm), encoded by k141_25_112 (can also be spontaneous).
- H+ [periplasm] + Nitrite [periplasm] => H+ [cytosol] + Nitrite [cytosol]. Nitrite transport in via proton symport, reversible (periplasm), encoded by k141_71_26.
- O2 [periplasm] <=> O2 [cytosol]. O2 transport via diffusion (periplasm), spontaneous (no gene).
- H+ [periplasm] + Phosphate [periplasm] => H+ [cytosol] + Phosphate [cytosol]. Phosphate reversible transport via symport (periplasm), encoded by k141_9_45.
- Phosphate [cytosol] => Phosphate [periplasm]. Phosphate export via facillated diffusion (periplasm), encoded by k141_14_51.
- ATP [cytosol] + H2O [cytosol] + Phosphate [periplasm] => ADP [cytosol] + H+ [cytosol] + 2 Phosphate [cytosol]. Phosphate transport via ABC system (uptake, periplasm) (EC 3.6.3.27), encoded by k141_19_6 and k141_19_7 and k141_19_8.
- ATP [cytosol] + H2O [cytosol] + Salmochelin-S4-Fe-III [periplasm] => ADP [cytosol] + H+ [cytosol] + Phosphate [cytosol] + Salmochelin-S4-Fe-III [cytosol]. Salmochelin S4 Fe III transport via ABC system periplasm, encoded by k141_104_5 and k141_79_4.
- FADH2 + 2 Salmochelin-S4-Fe-III => FAD + 2 Fe2+ + 4 H+ + 2 Salmochelin-S4 in the cytosol. Salmochelin S4 Fe III reduction Fe III unloading, no gene assigned.
- H+ [periplasm] + Salmochelin-S4 [periplasm] => H+ [cytosol] + Salmochelin-S4 [extracellular space]. Salmochelin S4 transport secretion periplasm, no gene assigned.
- Selenite [extracellular space] <=> Selenite [cytosol]. Selenite transport via diffusion, cytosol, no gene assigned.
- ATP [cytosol] + H2O [cytosol] + Selenate [periplasm] => ADP [cytosol] + H+ [cytosol] + Phosphate [cytosol] + Selenate [cytosol]. Selenatenate transport via ABC system (periplasm), encoded by k141_125_1 or k141_152_14.
- Selenate [extracellular space] <=> Selenate [cytosol]. SELt, no gene assigned.
- 2 H+ [periplasm] + Selenate [periplasm] => 2 H+ [cytosol] + Selenate [cytosol]. Selenate transport via proton symport (periplasm), encoded by k141_152_14.
- ATP [cytosol] + H2O [cytosol] + Selenite [periplasm] => ADP [cytosol] + H+ [cytosol] + Phosphate [cytosol] + Selenite [cytosol]. Selenite ABC transporter (periplasm), encoded by k141_152_14.
- H+ [periplasm] + Selenite [periplasm] => H+ [cytosol] + Selenite [cytosol]. Selenite transport via proton symport (periplasm), encoded by k141_152_14.
- H+ [periplasm] + Sulfate [periplasm] => H+ [cytosol] + Sulfate [cytosol]. Sulfate transport in via proton symport (periplasm to cytoplasm), encoded by k141_158_59.
- ATP [cytosol] + H2O [cytosol] + Sulfate [periplasm] => ADP [cytosol] + H+ [cytosol] + Phosphate [cytosol] + Sulfate [cytosol]. Sulfate transport via ABC system (periplasm) (EC 3.6.3.25), encoded by k141_104_5 or k141_125_1 or k141_152_14 or k141_19_7 or k141_72_147 or (k141_19_7 and k141_72_147).
- ATP [cytosol] + H2O [cytosol] + Thiosulfate [periplasm] => ADP [cytosol] + H+ [cytosol] + Phosphate [cytosol] + Thiosulfate [cytosol]. Thiosulfate transport via ABC system (periplasm) (EC 3.6.3.25), encoded by k141_125_1 or k141_152_14.
- ATP [cytosol] + Cadmium [cytosol] + H2O [cytosol] => ADP [cytosol] + Cadmium [periplasm] + H+ [cytosol] + Phosphate [cytosol]. Cadmium (Cd+2) ABC transporter (periplasm) (EC 3.6.3.3, 3.6.3.46), encoded by k141_194_52.
- Cadmium [periplasm] => Cadmium [cytosol]. Cadmium (+2) transport in via permease (no H+), encoded by k141_49_7.
- 2 Chloride [cytosol] + H+ [periplasm] => 2 Chloride [periplasm] + H+ [cytosol]. Chloride transport out via proton antiport (2:1) (periplasm), encoded by k141_42_97 or k141_9_32.
- Chloride [periplasm] => Chloride [cytosol]. Chloride ion transport in via diffusion (periplasm), no gene assigned.
- ATP [cytosol] + Co2+ [cytosol] + H2O [cytosol] => ADP [cytosol] + Co2+ [periplasm] + H+ [cytosol] + Phosphate [cytosol]. Cobalt (Co+2) ABC transporter (periplasm), encoded by k141_125_1 or k141_194_52.
- Co2+ [periplasm] => Co2+ [cytosol]. Cobalt transport in via permease (no H+), encoded by k141_146_21 or k141_49_7.
- ATP [cytosol] + Co2+ [periplasm] + H2O [cytosol] => ADP [cytosol] + Co2+ [cytosol] + H+ [cytosol] + Phosphate [cytosol]. Cobalt II transport via ABC system periplasm I, encoded by k141_125_1 or k141_62_64.
- ATP [cytosol] + Copper [cytosol] + H2O [cytosol] => ADP [cytosol] + Copper [periplasm] + H+ [cytosol] + Phosphate [cytosol]. Copper (Cu+2) ABC transporter (periplasm) (EC 3.6.3.4), encoded by k141_194_52 or k141_43_74.
- Copper [periplasm] => Copper [cytosol]. Copper transport in via permease (no H+), encoded by k141_49_7.
- ATP [cytosol] + H2O [cytosol] + Potassium [periplasm] => ADP [cytosol] + H+ [cytosol] + Potassium [cytosol] + Phosphate [cytosol]. Potassium ABC transporter (periplasm) (EC 3.6.3.10, 3.6.3.12), encoded by (k141_180_3 and k141_180_4) or (k141_180_3 and k141_180_4 and k141_180_5) or (k141_180_3 and k141_180_4 and k141_180_5 and k141_180_9).
- H+ [periplasm] + Potassium [cytosol] => H+ [cytosol] + Potassium [periplasm]. Potassium transport out via proton antiport (periplasm), encoded by k141_112_15 or k141_127_42 or k141_29_9 or k141_94_2 or k141_9_46.
- H+ [periplasm] + Potassium [periplasm] => H+ [cytosol] + Potassium [cytosol]. Potassium transport in via proton symport (periplasm), encoded by k141_40_13 or k141_40_22 or k141_71_14 or k141_9_15.
- ATP [cytosol] + H2O [cytosol] + Nickel [cytosol] => ADP [cytosol] + H+ [cytosol] + Nickel [periplasm] + Phosphate [cytosol]. Nickle (Ni+2) ABC transporter (periplasm) (EC 3.6.3.24), encoded by k141_194_52.
- Nickel [periplasm] => Nickel [cytosol]. Nickel (+2) transport in via permease (no H+), encoded by k141_146_21.
- ATP [cytosol] + H2O [cytosol] + Nickel [periplasm] => ADP [cytosol] + H+ [cytosol] + Nickel [cytosol] + Phosphate [cytosol]. Nickel transport via ABC system (uptake, periplasm) (EC 3.6.3.24), encoded by k141_115_9 or k141_117_124 or k141_125_1 or k141_94_19.
- ATP [cytosol] + H2O [cytosol] + Zinc [cytosol] => ADP [cytosol] + H+ [cytosol] + Phosphate [cytosol] + Zinc [periplasm]. Zinc (Zn+2) ABC transporter, efflux (periplasm) (EC 3.6.3.5), encoded by k141_194_52.
- Zinc [periplasm] => Zinc [cytosol]. Zinc transport in via permease (no H+), encoded by k141_49_7.
- ATP [cytosol] + H2O [cytosol] + Zinc [periplasm] => ADP [cytosol] + H+ [cytosol] + Phosphate [cytosol] + Zinc [cytosol]. Zinc (Zn+2) transport via ABC system (periplasm) (EC 3.6.3.5), encoded by k141_36_25 or k141_37_66 or (k141_36_25 and k141_82_58).

Genes: k141_150_120, k141_194_52, k141_49_7, k141_42_97, k141_9_32, k141_125_1, k141_146_21, k141_43_74, k141_194_27, k141_62_64, k141_104_5, k141_79_4, k141_25_59, k141_72_101, k141_82_58, k141_178_33, k141_79_5, k141_11_13, k141_87_23, k141_3_43, k141_180_3, k141_180_4, k141_180_5, k141_180_9, k141_40_13, k141_40_22, k141_71_14, k141_9_15, k141_112_15, k141_127_42, k141_29_9, k141_94_2, k141_9_46, k141_55_7, k141_115_9, k141_14_47, k141_40_11, k141_14_15, k141_36_25, k141_37_66, k141_195_7, k141_62_55, k141_72_257, k141_25_112, k141_117_124, k141_94_19, k141_71_26, k141_9_45, k141_14_51, k141_19_6, k141_19_7, k141_19_8, k141_152_14, k141_158_59, k141_72_147

Subsystem: Inorganic Ion Transport and Metabolism